# Metabolic pathways - Acidithiobacillus ferrooxidans ATCC 53993 (part 1 of 6)
KEGG pathway afe01100
Organism: Acidithiobacillus ferrooxidans ATCC 53993 (Prokaryotes > Bacteria > other Pseudomonadota > Acidithiobacillus)
Genes are placed on KEGG's reference pathway by orthology. The organism may not use every step.
Class: Pathway map

Fatty acid biosynthesis, elongation (module M00083, complete in this genome)
Step 1: Acetyl-[acyl-carrier protein] + Malonyl-[acyl-carrier protein] <=> Acetoacetyl-[acp]. Acetyl-[acyl-carrier protein] + Malonyl-[acyl-carrier protein] <=> Acetoacetyl-[acp] + CO2 + Acyl-carrier protein (R04355, EC 2.3.1.179, 2.3.1.41). Catalysed by 3-oxoacyl-[acyl-carrier-protein] synthase I: Lferr_0939; 3-oxoacyl-[acyl-carrier-protein] synthase II: Lferr_1585.
Step 2: Acetoacetyl-[acp] <=> (3R)-3-Hydroxybutanoyl-[acyl-carrier protein]. (3R)-3-Hydroxybutanoyl-[acyl-carrier protein] + NADP+ <=> Acetoacetyl-[acp] + NADPH + H+ (R04533, EC 1.1.1.100). Catalysed by 3-oxoacyl-[acyl-carrier protein] reductase: Lferr_0936, Lferr_1583.
Step 3: (3R)-3-Hydroxybutanoyl-[acyl-carrier protein] <=> But-2-enoyl-[acyl-carrier protein]. (3R)-3-Hydroxybutanoyl-[acyl-carrier protein] <=> But-2-enoyl-[acyl-carrier protein] + H2O (R04428, EC 4.2.1.59). Catalysed by 3-hydroxyacyl-[acyl-carrier-protein] dehydratase: Lferr_1171.
Step 4: But-2-enoyl-[acyl-carrier protein] <=> Butyryl-[acp]. Butyryl-[acp] + NAD+ <=> But-2-enoyl-[acyl-carrier protein] + NADH + H+ (R04429, EC 1.3.1.9). Catalysed by enoyl-[acyl-carrier protein] reductase I: Lferr_0582. Alternatively: Butyryl-[acp] + NADP+ <=> But-2-enoyl-[acyl-carrier protein] + NADPH + H+ (R04430, EC 1.3.1.10). Catalysed by enoyl-[acyl-carrier protein] reductase I: Lferr_0582.
Step 5: Butyryl-[acp] + Malonyl-[acyl-carrier protein] <=> 3-Oxohexanoyl-[acp]. Butyryl-[acp] + Malonyl-[acyl-carrier protein] <=> 3-Oxohexanoyl-[acp] + CO2 + Acyl-carrier protein (R04952, EC 2.3.1.179, 2.3.1.41). Catalysed by 3-oxoacyl-[acyl-carrier-protein] synthase I: Lferr_0939; 3-oxoacyl-[acyl-carrier-protein] synthase II: Lferr_1585.
Step 6: 3-Oxohexanoyl-[acp] <=> (3R)-3-Hydroxyhexanoyl-[acyl-carrier protein]. (3R)-3-Hydroxyhexanoyl-[acyl-carrier protein] + NADP+ <=> 3-Oxohexanoyl-[acp] + NADPH + H+ (R04953, EC 1.1.1.100). Catalysed by 3-oxoacyl-[acyl-carrier protein] reductase: Lferr_0936, Lferr_1583.
Step 7: (3R)-3-Hydroxyhexanoyl-[acyl-carrier protein] <=> trans-Hex-2-enoyl-[acp]. (3R)-3-Hydroxyhexanoyl-[acyl-carrier protein] <=> trans-Hex-2-enoyl-[acp] + H2O (R04954, EC 4.2.1.59). Catalysed by 3-hydroxyacyl-[acyl-carrier-protein] dehydratase: Lferr_1171.
Step 8: trans-Hex-2-enoyl-[acp] <=> Hexanoyl-[acp]. Hexanoyl-[acp] + NAD+ <=> trans-Hex-2-enoyl-[acp] + NADH + H+ (R04955, EC 1.3.1.9). Catalysed by enoyl-[acyl-carrier protein] reductase I: Lferr_0582. Alternatively: Hexanoyl-[acp] + NADP+ <=> trans-Hex-2-enoyl-[acp] + NADPH + H+ (R04956, EC 1.3.1.10). Catalysed by enoyl-[acyl-carrier protein] reductase I: Lferr_0582.
Step 9: Hexanoyl-[acp] + Malonyl-[acyl-carrier protein] <=> 3-Oxooctanoyl-[acp]. Hexanoyl-[acp] + Malonyl-[acyl-carrier protein] <=> 3-Oxooctanoyl-[acp] + CO2 + Acyl-carrier protein (R04957, EC 2.3.1.179, 2.3.1.41). Catalysed by 3-oxoacyl-[acyl-carrier-protein] synthase I: Lferr_0939; 3-oxoacyl-[acyl-carrier-protein] synthase II: Lferr_1585.
Step 10: 3-Oxooctanoyl-[acp] <=> (3R)-3-Hydroxyoctanoyl-[acyl-carrier protein]. (3R)-3-Hydroxyoctanoyl-[acyl-carrier protein] + NADP+ <=> 3-Oxooctanoyl-[acp] + NADPH + H+ (R04536, EC 1.1.1.100). Catalysed by 3-oxoacyl-[acyl-carrier protein] reductase: Lferr_0936, Lferr_1583.
Step 11: (3R)-3-Hydroxyoctanoyl-[acyl-carrier protein] <=> trans-Oct-2-enoyl-[acp]. (3R)-3-Hydroxyoctanoyl-[acyl-carrier protein] <=> trans-Oct-2-enoyl-[acp] + H2O (R04537, EC 4.2.1.59). Catalysed by 3-hydroxyacyl-[acyl-carrier-protein] dehydratase: Lferr_1171.
Step 12: trans-Oct-2-enoyl-[acp] <=> Octanoyl-[acp]. Octanoyl-[acp] + NAD+ <=> trans-Oct-2-enoyl-[acp] + NADH + H+ (R04958, EC 1.3.1.9). Catalysed by enoyl-[acyl-carrier protein] reductase I: Lferr_0582. Alternatively: Octanoyl-[acp] + NADP+ <=> trans-Oct-2-enoyl-[acp] + NADPH + H+ (R04959, EC 1.3.1.10). Catalysed by enoyl-[acyl-carrier protein] reductase I: Lferr_0582.
Step 13: Octanoyl-[acp] + Malonyl-[acyl-carrier protein] <=> 3-Oxodecanoyl-[acp]. Octanoyl-[acp] + Malonyl-[acyl-carrier protein] <=> 3-Oxodecanoyl-[acp] + CO2 + Acyl-carrier protein (R04960, EC 2.3.1.179, 2.3.1.41). Catalysed by 3-oxoacyl-[acyl-carrier-protein] synthase I: Lferr_0939; 3-oxoacyl-[acyl-carrier-protein] synthase II: Lferr_1585.
Step 14: 3-Oxodecanoyl-[acp] <=> (3R)-3-Hydroxydecanoyl-[acyl-carrier protein]. (3R)-3-Hydroxydecanoyl-[acyl-carrier protein] + NADP+ <=> 3-Oxodecanoyl-[acp] + NADPH (R04534, EC 1.1.1.100). Catalysed by 3-oxoacyl-[acyl-carrier protein] reductase: Lferr_0936, Lferr_1583.
Step 15: (3R)-3-Hydroxydecanoyl-[acyl-carrier protein] <=> trans-Dec-2-enoyl-[acp]. (3R)-3-Hydroxydecanoyl-[acyl-carrier protein] <=> trans-Dec-2-enoyl-[acp] + H2O (R04535, EC 4.2.1.59). Catalysed by 3-hydroxyacyl-[acyl-carrier-protein] dehydratase: Lferr_1171.
Step 16: trans-Dec-2-enoyl-[acp] <=> Decanoyl-[acp]. Decanoyl-[acp] + NAD+ <=> trans-Dec-2-enoyl-[acp] + NADH + H+ (R04961, EC 1.3.1.9). Catalysed by enoyl-[acyl-carrier protein] reductase I: Lferr_0582. Alternatively: Decanoyl-[acp] + NADP+ <=> trans-Dec-2-enoyl-[acp] + NADPH + H+ (R04962, EC 1.3.1.10). Catalysed by enoyl-[acyl-carrier protein] reductase I: Lferr_0582.
Step 17: Decanoyl-[acp] + Malonyl-[acyl-carrier protein] <=> 3-Oxododecanoyl-[acp]. Decanoyl-[acp] + Malonyl-[acyl-carrier protein] <=> 3-Oxododecanoyl-[acp] + CO2 + Acyl-carrier protein (R04963, EC 2.3.1.179, 2.3.1.41). Catalysed by 3-oxoacyl-[acyl-carrier-protein] synthase I: Lferr_0939; 3-oxoacyl-[acyl-carrier-protein] synthase II: Lferr_1585.
Step 18: 3-Oxododecanoyl-[acp] <=> (3R)-3-Hydroxydodecanoyl-[acyl-carrier protein]. (3R)-3-Hydroxydodecanoyl-[acyl-carrier protein] + NADP+ <=> 3-Oxododecanoyl-[acp] + NADPH + H+ (R04964, EC 1.1.1.100). Catalysed by 3-oxoacyl-[acyl-carrier protein] reductase: Lferr_0936, Lferr_1583.
Step 19: (3R)-3-Hydroxydodecanoyl-[acyl-carrier protein] <=> trans-Dodec-2-enoyl-[acp]. (3R)-3-Hydroxydodecanoyl-[acyl-carrier protein] <=> trans-Dodec-2-enoyl-[acp] + H2O (R04965, EC 4.2.1.59). Catalysed by 3-hydroxyacyl-[acyl-carrier-protein] dehydratase: Lferr_1171.
Step 20: trans-Dodec-2-enoyl-[acp] <=> Dodecanoyl-[acyl-carrier protein]. Dodecanoyl-[acyl-carrier protein] + NAD+ <=> trans-Dodec-2-enoyl-[acp] + NADH + H+ (R04724, EC 1.3.1.9). Catalysed by enoyl-[acyl-carrier protein] reductase I: Lferr_0582. Alternatively: Dodecanoyl-[acyl-carrier protein] + NADP+ <=> trans-Dodec-2-enoyl-[acp] + NADPH + H+ (R04725, EC 1.3.1.10). Catalysed by enoyl-[acyl-carrier protein] reductase I: Lferr_0582.
Step 21: Dodecanoyl-[acyl-carrier protein] + Malonyl-[acyl-carrier protein] <=> 3-Oxotetradecanoyl-[acp]. Dodecanoyl-[acyl-carrier protein] + Malonyl-[acyl-carrier protein] <=> 3-Oxotetradecanoyl-[acp] + CO2 + Acyl-carrier protein (R04726, EC 2.3.1.179, 2.3.1.41). Catalysed by 3-oxoacyl-[acyl-carrier-protein] synthase I: Lferr_0939; 3-oxoacyl-[acyl-carrier-protein] synthase II: Lferr_1585.
Step 22: 3-Oxotetradecanoyl-[acp] <=> (3R)-3-Hydroxytetradecanoyl-[acyl-carrier protein]. (3R)-3-Hydroxytetradecanoyl-[acyl-carrier protein] + NADP+ <=> 3-Oxotetradecanoyl-[acp] + NADPH + H+ (R04566, EC 1.1.1.100). Catalysed by 3-oxoacyl-[acyl-carrier protein] reductase: Lferr_0936, Lferr_1583.
Step 23: (3R)-3-Hydroxytetradecanoyl-[acyl-carrier protein] <=> trans-Tetradec-2-enoyl-[acp]. (3R)-3-Hydroxytetradecanoyl-[acyl-carrier protein] <=> trans-Tetradec-2-enoyl-[acp] + H2O (R04568, EC 4.2.1.59). Catalysed by 3-hydroxyacyl-[acyl-carrier-protein] dehydratase: Lferr_1171.
Step 24: trans-Tetradec-2-enoyl-[acp] <=> Tetradecanoyl-[acp]. Tetradecanoyl-[acp] + NAD+ <=> trans-Tetradec-2-enoyl-[acp] + NADH + H+ (R04966, EC 1.3.1.9). Catalysed by enoyl-[acyl-carrier protein] reductase I: Lferr_0582. Alternatively: Tetradecanoyl-[acp] + NADP+ <=> trans-Tetradec-2-enoyl-[acp] + NADPH + H+ (R04967, EC 1.3.1.10). Catalysed by enoyl-[acyl-carrier protein] reductase I: Lferr_0582.
Step 25: Tetradecanoyl-[acp] + Malonyl-[acyl-carrier protein] <=> 3-Oxohexadecanoyl-[acp]. Tetradecanoyl-[acp] + Malonyl-[acyl-carrier protein] <=> 3-Oxohexadecanoyl-[acp] + CO2 + Acyl-carrier protein (R04968, EC 2.3.1.179, 2.3.1.41). Catalysed by 3-oxoacyl-[acyl-carrier-protein] synthase I: Lferr_0939; 3-oxoacyl-[acyl-carrier-protein] synthase II: Lferr_1585.
Step 26: 3-Oxohexadecanoyl-[acp] <=> (3R)-3-Hydroxypalmitoyl-[acyl-carrier protein]. (3R)-3-Hydroxypalmitoyl-[acyl-carrier protein] + NADP+ <=> 3-Oxohexadecanoyl-[acp] + NADPH + H+ (R04543, EC 1.1.1.100). Catalysed by 3-oxoacyl-[acyl-carrier protein] reductase: Lferr_0936, Lferr_1583.
Step 27: (3R)-3-Hydroxypalmitoyl-[acyl-carrier protein] <=> trans-Hexadec-2-enoyl-[acp]. (3R)-3-Hydroxypalmitoyl-[acyl-carrier protein] <=> trans-Hexadec-2-enoyl-[acp] + H2O (R04544, EC 4.2.1.59). Catalysed by 3-hydroxyacyl-[acyl-carrier-protein] dehydratase: Lferr_1171.
Step 28: trans-Hexadec-2-enoyl-[acp] <=> Hexadecanoyl-[acp]. Hexadecanoyl-[acp] + NAD+ <=> trans-Hexadec-2-enoyl-[acp] + NADH + H+ (R04969, EC 1.3.1.9). Catalysed by enoyl-[acyl-carrier protein] reductase I: Lferr_0582. Alternatively: Hexadecanoyl-[acp] + NADP+ <=> trans-Hexadec-2-enoyl-[acp] + NADPH + H+ (R04970, EC 1.3.1.10). Catalysed by enoyl-[acyl-carrier protein] reductase I: Lferr_0582.

Reductive pentose phosphate cycle (Calvin cycle) (module M00165, complete in this genome)
Step 1: CO2 + D-Ribulose 1,5-bisphosphate <=> 3-Phospho-D-glycerate. D-Ribulose 1,5-bisphosphate + CO2 + H2O <=> 2 3-Phospho-D-glycerate (R00024, EC 4.1.1.39). Catalysed by ribulose-bisphosphate carboxylase large chain: Lferr_1389, Lferr_1814, Lferr_2660; ribulose-bisphosphate carboxylase small chain: Lferr_1388, Lferr_2661.
Step 2: 3-Phospho-D-glycerate <=> 3-Phospho-D-glyceroyl phosphate. ATP + 3-Phospho-D-glycerate <=> ADP + 3-Phospho-D-glyceroyl phosphate (R01512, EC 2.7.2.3). Catalysed by phosphoglycerate kinase: Lferr_2851.
Step 3: 3-Phospho-D-glyceroyl phosphate <=> D-Glyceraldehyde 3-phosphate. D-Glyceraldehyde 3-phosphate + Orthophosphate + NAD+ <=> 3-Phospho-D-glyceroyl phosphate + NADH + H+ (R01061, EC 1.2.1.12). Catalysed by glyceraldehyde 3-phosphate dehydrogenase (phosphorylating): Lferr_2852.
Step 4: D-Glyceraldehyde 3-phosphate <=> Glycerone phosphate (R01015, EC 5.3.1.1). Catalysed by triosephosphate isomerase (TIM): Lferr_2259.
Step 5: D-Glyceraldehyde 3-phosphate + Glycerone phosphate <=> D-Fructose 1,6-bisphosphate. D-Fructose 1,6-bisphosphate <=> Glycerone phosphate + D-Glyceraldehyde 3-phosphate (R01068, EC 4.1.2.13). Catalysed by fructose-bisphosphate aldolase, class II: Lferr_1374, Lferr_2849; fructose-bisphosphate aldolase / 6-deoxy-5-ketofructose 1-phosphate synthase: Lferr_1479.
Step 6: D-Fructose 1,6-bisphosphate <=> D-Fructose 6-phosphate. D-Fructose 1,6-bisphosphate + H2O <=> D-Fructose 6-phosphate + Orthophosphate (R00762, EC 3.1.3.11). Catalysed by fructose-1,6-bisphosphatase II: Lferr_2854; fructose-1,6-bisphosphatase I: Lferr_0368.
Step 7: D-Fructose 6-phosphate + D-Glyceraldehyde 3-phosphate <=> D-Erythrose 4-phosphate + D-Xylulose 5-phosphate (R01067, EC 2.2.1.1). Catalysed by transketolase: Lferr_1522, Lferr_2853.
Step 8: D-Erythrose 4-phosphate + Glycerone phosphate <=> Sedoheptulose 1,7-bisphosphate. Sedoheptulose 1,7-bisphosphate <=> Glycerone phosphate + D-Erythrose 4-phosphate (R01829, EC 4.1.2.13). Catalysed by fructose-bisphosphate aldolase, class II: Lferr_1374, Lferr_2849.
Step 9: From the product of step 7: D-Erythrose 4-phosphate + D-Fructose 6-phosphate <=> Sedoheptulose 7-phosphate + D-Glyceraldehyde 3-phosphate. Sedoheptulose 7-phosphate + D-Glyceraldehyde 3-phosphate <=> D-Erythrose 4-phosphate + D-Fructose 6-phosphate (R08575, EC 2.2.1.2). Catalysed by transaldolase: Lferr_0581.
Step 10: From the product of step 8: Sedoheptulose 1,7-bisphosphate <=> Sedoheptulose 7-phosphate. Reaction R01845. No gene is listed for this step.
Step 11: Sedoheptulose 7-phosphate + D-Glyceraldehyde 3-phosphate <=> D-Ribose 5-phosphate + D-Xylulose 5-phosphate (R01641, EC 2.2.1.1). Catalysed by transketolase: Lferr_1522, Lferr_2853.
Step 12: D-Ribose 5-phosphate <=> D-Ribulose 5-phosphate (R01056, EC 5.3.1.6). Catalysed by ribose 5-phosphate isomerase A: Lferr_0779.
Step 13: From the product of step 11: D-Xylulose 5-phosphate <=> D-Ribulose 5-phosphate. D-Ribulose 5-phosphate <=> D-Xylulose 5-phosphate (R01529, EC 5.1.3.1). Catalysed by ribulose-phosphate 3-epimerase: Lferr_2848.
Step 14: D-Ribulose 5-phosphate <=> D-Ribulose 1,5-bisphosphate. ATP + D-Ribulose 5-phosphate <=> ADP + D-Ribulose 1,5-bisphosphate (R01523, EC 2.7.1.19). Catalysed by phosphoribulokinase: Lferr_0693.

De novo purine biosynthesis, PRPP + glutamine => IMP (module M00048, complete in this genome)
Step 1: 5-Phospho-alpha-D-ribose 1-diphosphate + L-Glutamine <=> 5-Phosphoribosylamine. 5-Phosphoribosylamine + Diphosphate + L-Glutamate <=> L-Glutamine + 5-Phospho-alpha-D-ribose 1-diphosphate + H2O (R01072, EC 2.4.2.14). Catalysed by amidophosphoribosyltransferase: Lferr_1722.
Step 2: 5-Phosphoribosylamine <=> 5'-Phosphoribosylglycinamide. ATP + 5-Phosphoribosylamine + Glycine <=> ADP + Orthophosphate + 5'-Phosphoribosylglycinamide (R04144, EC 6.3.4.13). Catalysed by phosphoribosylamine---glycine ligase: Lferr_1908.
Step 3: 5'-Phosphoribosylglycinamide <=> 5'-Phosphoribosyl-N-formylglycinamide. 10-Formyltetrahydrofolate + 5'-Phosphoribosylglycinamide <=> Tetrahydrofolate + 5'-Phosphoribosyl-N-formylglycinamide (R04325, EC 2.1.2.2). Catalysed by phosphoribosylglycinamide formyltransferase 1: Lferr_1570, Lferr_1572. Alternatively: Formate + ATP + 5'-Phosphoribosylglycinamide <=> ADP + Orthophosphate + 5'-Phosphoribosyl-N-formylglycinamide (R06974, EC 6.3.1.21). Catalysed by phosphoribosylglycinamide formyltransferase 2: Lferr_1688.
Step 4: 5'-Phosphoribosyl-N-formylglycinamide <=> 2-(Formamido)-N1-(5'-phosphoribosyl)acetamidine. ATP + 5'-Phosphoribosyl-N-formylglycinamide + L-Glutamine + H2O <=> ADP + Orthophosphate + 2-(Formamido)-N1-(5'-phosphoribosyl)acetamidine + L-Glutamate (R04463, EC 6.3.5.3). Catalysed by phosphoribosylformylglycinamidine synthase: Lferr_1988.
Step 5: 2-(Formamido)-N1-(5'-phosphoribosyl)acetamidine <=> Aminoimidazole ribotide. ATP + 2-(Formamido)-N1-(5'-phosphoribosyl)acetamidine <=> ADP + Orthophosphate + Aminoimidazole ribotide (R04208, EC 6.3.3.1). Catalysed by phosphoribosylformylglycinamidine cyclo-ligase: Lferr_1573.
Step 6: Aminoimidazole ribotide <=> 5-Carboxyamino-1-(5-phospho-D-ribosyl)imidazole. ATP + Aminoimidazole ribotide + HCO3- <=> ADP + Orthophosphate + 5-Carboxyamino-1-(5-phospho-D-ribosyl)imidazole (R07404, EC 6.3.4.18). Catalysed by 5-(carboxyamino)imidazole ribonucleotide synthase: Lferr_0450.
Step 7: 5-Carboxyamino-1-(5-phospho-D-ribosyl)imidazole <=> 1-(5-Phospho-D-ribosyl)-5-amino-4-imidazolecarboxylate (R07405, EC 5.4.99.18). Catalysed by 5-(carboxyamino)imidazole ribonucleotide mutase: Lferr_0449.
Step 8: 1-(5-Phospho-D-ribosyl)-5-amino-4-imidazolecarboxylate <=> 1-(5'-Phosphoribosyl)-5-amino-4-(N-succinocarboxamide)-imidazole. ATP + 1-(5-Phospho-D-ribosyl)-5-amino-4-imidazolecarboxylate + L-Aspartate <=> ADP + Orthophosphate + 1-(5'-Phosphoribosyl)-5-amino-4-(N-succinocarboxamide)-imidazole (R04591, EC 6.3.2.6). Catalysed by phosphoribosylaminoimidazole-succinocarboxamide synthase: Lferr_1989.
Step 9: 1-(5'-Phosphoribosyl)-5-amino-4-(N-succinocarboxamide)-imidazole <=> 1-(5'-Phosphoribosyl)-5-amino-4-imidazolecarboxamide. 1-(5'-Phosphoribosyl)-5-amino-4-(N-succinocarboxamide)-imidazole <=> Fumarate + 1-(5'-Phosphoribosyl)-5-amino-4-imidazolecarboxamide (R04559, EC 4.3.2.2). Catalysed by adenylosuccinate lyase: Lferr_1990.
Step 10: 1-(5'-Phosphoribosyl)-5-amino-4-imidazolecarboxamide <=> 1-(5'-Phosphoribosyl)-5-formamido-4-imidazolecarboxamide. 10-Formyltetrahydrofolate + 1-(5'-Phosphoribosyl)-5-amino-4-imidazolecarboxamide <=> Tetrahydrofolate + 1-(5'-Phosphoribosyl)-5-formamido-4-imidazolecarboxamide (R04560, EC 2.1.2.3). Catalysed by phosphoribosylaminoimidazolecarboxamide formyltransferase / IMP cyclohydrolase: Lferr_1907.
Step 11: 1-(5'-Phosphoribosyl)-5-formamido-4-imidazolecarboxamide <=> IMP. IMP + H2O <=> 1-(5'-Phosphoribosyl)-5-formamido-4-imidazolecarboxamide (R01127, EC 3.5.4.10). Catalysed by phosphoribosylaminoimidazolecarboxamide formyltransferase / IMP cyclohydrolase: Lferr_1907.

Pentose phosphate pathway (Pentose phosphate cycle) (module M00004, complete in this genome)
Step 1: beta-D-Glucose 6-phosphate <=> D-Glucono-1,5-lactone 6-phosphate. beta-D-Glucose 6-phosphate + NADP+ <=> D-Glucono-1,5-lactone 6-phosphate + NADPH + H+ (R02736, EC 1.1.1.363, 1.1.1.49). Catalysed by glucose-6-phosphate 1-dehydrogenase: Lferr_1690. Alternatively: beta-D-Glucose 6-phosphate + NAD+ <=> D-Glucono-1,5-lactone 6-phosphate + NADH + H+ (R10907, EC 1.1.1.363). Catalysed by glucose-6-phosphate 1-dehydrogenase: Lferr_1690.
Step 2: D-Glucono-1,5-lactone 6-phosphate <=> 6-Phospho-D-gluconate. D-Glucono-1,5-lactone 6-phosphate + H2O <=> 6-Phospho-D-gluconate (R02035, EC 3.1.1.31). Catalysed by 6-phosphogluconolactonase: Lferr_2455.
Step 3: 6-Phospho-D-gluconate <=> D-Ribulose 5-phosphate. 6-Phospho-D-gluconate + NADP+ <=> D-Ribulose 5-phosphate + CO2 + NADPH + H+ (R01528, EC 1.1.1.44). Catalysed by 6-phosphogluconate dehydrogenase: Lferr_1689. Alternatively: 6-Phospho-D-gluconate + NAD+ <=> D-Ribulose 5-phosphate + CO2 + NADH + H+ (R10221, EC 1.1.1.343). Catalysed by 6-phosphogluconate dehydrogenase: Lferr_1689.
Step 4: D-Ribulose 5-phosphate <=> D-Xylulose 5-phosphate. Reaction R01529 (Lferr_2848), as in step 13 of module M00165.
Step 5: From the product of step 3: D-Ribulose 5-phosphate <=> D-Ribose 5-phosphate. Reaction R01056 (Lferr_0779), as in step 12 of module M00165.
Step 6: D-Ribose 5-phosphate + D-Xylulose 5-phosphate <=> Sedoheptulose 7-phosphate + D-Glyceraldehyde 3-phosphate. Reaction R01641 (Lferr_1522, Lferr_2853), as in step 11 of module M00165.
Step 7: Sedoheptulose 7-phosphate + D-Glyceraldehyde 3-phosphate <=> D-Erythrose 4-phosphate + D-Fructose 6-phosphate. Reaction R08575 (Lferr_0581), as in step 9 of module M00165.
Step 8: D-Erythrose 4-phosphate + D-Xylulose 5-phosphate <=> D-Fructose 6-phosphate + D-Glyceraldehyde 3-phosphate. Reaction R01067 (Lferr_1522, Lferr_2853), as in step 7 of module M00165.
Step 9: D-Fructose 6-phosphate <=> alpha-D-Glucose 6-phosphate. alpha-D-Glucose 6-phosphate <=> D-Fructose 6-phosphate (R13199, EC 5.3.1.9). Catalysed by glucose-6-phosphate isomerase: Lferr_2539.
Step 10: alpha-D-Glucose 6-phosphate <=> beta-D-Glucose 6-phosphate (R02739, EC 5.3.1.9). Catalysed by glucose-6-phosphate isomerase: Lferr_2539.

Valine/isoleucine biosynthesis, pyruvate => valine / 2-oxobutanoate => isoleucine (module M00019, complete in this genome)
Step 1: Pyruvate <=> (S)-2-Acetolactate. (S)-2-Acetolactate + CO2 <=> 2 Pyruvate (R00226, EC 2.2.1.6). Catalysed by acetolactate synthase I/II/III large subunit: Lferr_0892; acetolactate synthase I/III small subunit: Lferr_0893.
Step 2: (S)-2-Acetolactate <=> 3-Hydroxy-3-methyl-2-oxobutanoic acid (R05071, EC 1.1.1.86). Catalysed by ketol-acid reductoisomerase: Lferr_0894.
Step 3: 3-Hydroxy-3-methyl-2-oxobutanoic acid => (R)-2,3-Dihydroxy-3-methylbutanoate. (R)-2,3-Dihydroxy-3-methylbutanoate + NADP+ <=> 3-Hydroxy-3-methyl-2-oxobutanoic acid + NADPH + H+ (R04440, EC 1.1.1.86). Catalysed by ketol-acid reductoisomerase: Lferr_0894.
- Alternative to steps 2-3: (S)-2-Acetolactate => (R)-2,3-Dihydroxy-3-methylbutanoate. (R)-2,3-Dihydroxy-3-methylbutanoate + NADP+ <=> (S)-2-Acetolactate + NADPH + H+ (R04439, EC 1.1.1.86). Catalysed by ketol-acid reductoisomerase: Lferr_0894.
Step 4: (R)-2,3-Dihydroxy-3-methylbutanoate <=> 3-Methyl-2-oxobutanoic acid. (R)-2,3-Dihydroxy-3-methylbutanoate <=> 3-Methyl-2-oxobutanoic acid + H2O (R04441, EC 4.2.1.9). Catalysed by dihydroxy-acid dehydratase: Lferr_0811, Lferr_1370.
Step 5: 3-Methyl-2-oxobutanoic acid <=> L-Valine. L-Valine + 2-Oxoglutarate <=> 3-Methyl-2-oxobutanoic acid + L-Glutamate (R01214, EC 2.6.1.42). Catalysed by branched-chain amino acid aminotransferase: Lferr_0703.
Step 6: New starting compound: 2-Oxobutanoate <=> (S)-2-Aceto-2-hydroxybutanoate. Pyruvate + 2-Oxobutanoate <=> (S)-2-Aceto-2-hydroxybutanoate + CO2 (R08648, EC 2.2.1.6). Catalysed by acetolactate synthase I/II/III large subunit: Lferr_0892; acetolactate synthase I/III small subunit: Lferr_0893.
Step 7: (S)-2-Aceto-2-hydroxybutanoate <=> (R)-3-Hydroxy-3-methyl-2-oxopentanoate (R05069, EC 1.1.1.86). Catalysed by ketol-acid reductoisomerase: Lferr_0894.
Step 8: (R)-3-Hydroxy-3-methyl-2-oxopentanoate => (R)-2,3-Dihydroxy-3-methylpentanoate. (R)-2,3-Dihydroxy-3-methylpentanoate + NADP+ <=> (R)-3-Hydroxy-3-methyl-2-oxopentanoate + NADPH + H+ (R05068, EC 1.1.1.86). Catalysed by ketol-acid reductoisomerase: Lferr_0894.
Step 9: (R)-2,3-Dihydroxy-3-methylpentanoate <=> (S)-3-Methyl-2-oxopentanoic acid. (R)-2,3-Dihydroxy-3-methylpentanoate <=> (S)-3-Methyl-2-oxopentanoic acid + H2O (R05070, EC 4.2.1.9). Catalysed by dihydroxy-acid dehydratase: Lferr_0811, Lferr_1370.
Step 10: (S)-3-Methyl-2-oxopentanoic acid <=> L-Isoleucine. L-Isoleucine + 2-Oxoglutarate <=> (S)-3-Methyl-2-oxopentanoic acid + L-Glutamate (R02199, EC 2.6.1.42). Catalysed by branched-chain amino acid aminotransferase: Lferr_0703.

Histidine biosynthesis, PRPP => histidine (module M00026, complete in this genome)
Step 1: 5-Phospho-alpha-D-ribose 1-diphosphate <=> 1-(5-Phospho-D-ribosyl)-ATP. 1-(5-Phospho-D-ribosyl)-ATP + Diphosphate <=> ATP + 5-Phospho-alpha-D-ribose 1-diphosphate (R01071, EC 2.4.2.17). Catalysed by ATP phosphoribosyltransferase: Lferr_2649; ATP phosphoribosyltransferase regulatory subunit: Lferr_1563.
Step 2: 1-(5-Phospho-D-ribosyl)-ATP <=> Phosphoribosyl-AMP. 1-(5-Phospho-D-ribosyl)-ATP + H2O <=> Phosphoribosyl-AMP + Diphosphate (R04035, EC 3.6.1.31). Catalysed by phosphoribosyl-AMP cyclohydrolase / phosphoribosyl-ATP pyrophosphohydrolase: Lferr_2656.
Step 3: Phosphoribosyl-AMP <=> 5-(5-Phospho-D-ribosylaminoformimino)-1-(5-phosphoribosyl)-imidazole-4-carboxamide. Phosphoribosyl-AMP + H2O <=> 5-(5-Phospho-D-ribosylaminoformimino)-1-(5-phosphoribosyl)-imidazole-4-carboxamide (R04037, EC 3.5.4.19). Catalysed by phosphoribosyl-AMP cyclohydrolase / phosphoribosyl-ATP pyrophosphohydrolase: Lferr_2656.
Step 4: 5-(5-Phospho-D-ribosylaminoformimino)-1-(5-phosphoribosyl)-imidazole-4-carboxamide <=> N-(5'-Phospho-D-1'-ribulosylformimino)-5-amino-1-(5''-phospho-D-ribosyl)-4-imidazolecarboxamide (R04640, EC 5.3.1.16). Catalysed by phosphoribosylformimino-5-aminoimidazole carboxamide ribotide isomerase: Lferr_2654.
Step 5: N-(5'-Phospho-D-1'-ribulosylformimino)-5-amino-1-(5''-phospho-D-ribosyl)-4-imidazolecarboxamide <=> D-erythro-1-(Imidazol-4-yl)glycerol 3-phosphate. N-(5'-Phospho-D-1'-ribulosylformimino)-5-amino-1-(5''-phospho-D-ribosyl)-4-imidazolecarboxamide + L-Glutamine <=> D-erythro-1-(Imidazol-4-yl)glycerol 3-phosphate + 1-(5'-Phosphoribosyl)-5-amino-4-imidazolecarboxamide + L-Glutamate (R04558, EC 4.3.2.10). Catalysed by imidazole glycerol-phosphate synthase subunit HisF: Lferr_2655; imidazole glycerol-phosphate synthase subunit HisH: Lferr_2653.
Step 6: D-erythro-1-(Imidazol-4-yl)glycerol 3-phosphate <=> 3-(Imidazol-4-yl)-2-oxopropyl phosphate. D-erythro-1-(Imidazol-4-yl)glycerol 3-phosphate <=> 3-(Imidazol-4-yl)-2-oxopropyl phosphate + H2O (R03457, EC 4.2.1.19). Catalysed by imidazoleglycerol-phosphate dehydratase: Lferr_2652.
Step 7: 3-(Imidazol-4-yl)-2-oxopropyl phosphate <=> L-Histidinol phosphate. L-Histidinol phosphate + 2-Oxoglutarate <=> 3-(Imidazol-4-yl)-2-oxopropyl phosphate + L-Glutamate (R03243, EC 2.6.1.9). Catalysed by histidinol-phosphate aminotransferase: Lferr_1020, Lferr_2651.
Step 8: L-Histidinol phosphate <=> L-Histidinol. L-Histidinol phosphate + H2O <=> L-Histidinol + Orthophosphate (R03013, EC 3.1.3.15). Catalysed by histidinol-phosphatase: Lferr_0902.
Step 9: L-Histidinol <=> L-Histidinal. L-Histidinol + NAD+ <=> L-Histidinal + NADH + H+ (R03012, EC 1.1.1.23). Catalysed by histidinol dehydrogenase: Lferr_2650.
Step 10: L-Histidinal <=> L-Histidine. L-Histidinal + H2O + NAD+ <=> L-Histidine + NADH + H+ (R01163, EC 1.1.1.23). Catalysed by histidinol dehydrogenase: Lferr_2650.

Glycolysis (Embden-Meyerhof pathway), glucose => pyruvate (module M00001, complete in this genome)
Step 1: alpha-D-Glucose <=> alpha-D-Glucose 6-phosphate. ATP + alpha-D-Glucose <=> ADP + alpha-D-Glucose 6-phosphate (R01786, EC 2.7.1.2). Catalysed by glucokinase: Lferr_2462.
Step 2: alpha-D-Glucose 6-phosphate <=> D-Fructose 6-phosphate. Reaction R13199 (Lferr_2539), as in step 9 of module M00004.
Step 3: D-Fructose 6-phosphate <=> D-Fructose 1,6-bisphosphate. ATP + D-Fructose 6-phosphate <=> ADP + D-Fructose 1,6-bisphosphate (R00756, EC 2.7.1.11). Catalysed by 6-phosphofructokinase 2: Lferr_1482.
Step 4: D-Fructose 1,6-bisphosphate <=> Glycerone phosphate + D-Glyceraldehyde 3-phosphate. Reaction R01068 (Lferr_1374, Lferr_2849, Lferr_1479), as in step 5 of module M00165.
Step 5: Glycerone phosphate <=> D-Glyceraldehyde 3-phosphate. Reaction R01015 (Lferr_2259), as in step 4 of module M00165.
Step 6: D-Glyceraldehyde 3-phosphate <=> 3-Phospho-D-glyceroyl phosphate. Reaction R01061 (Lferr_2852), as in step 3 of module M00165.
Step 7: 3-Phospho-D-glyceroyl phosphate <=> 3-Phospho-D-glycerate. Reaction R01512 (Lferr_2851), as in step 2 of module M00165.
Step 8: 3-Phospho-D-glycerate <=> 2-Phospho-D-glycerate. 2-Phospho-D-glycerate <=> 3-Phospho-D-glycerate (R01518, EC 5.4.2.12). Catalysed by 2,3-bisphosphoglycerate-independent phosphoglycerate mutase: Lferr_0684, Lferr_1492.
Step 9: 2-Phospho-D-glycerate <=> Phosphoenolpyruvate. 2-Phospho-D-glycerate <=> Phosphoenolpyruvate + H2O (R00658, EC 4.2.1.11). Catalysed by enolase 1/2/3: Lferr_0975.
Step 10: Phosphoenolpyruvate <=> Pyruvate. ATP + Pyruvate <=> ADP + Phosphoenolpyruvate (R00200, EC 2.7.1.40). Catalysed by pyruvate kinase: Lferr_0897, Lferr_1478, Lferr_2850.

Lysine biosynthesis, succinyl-DAP pathway, aspartate => lysine (module M00016, complete in this genome)
Step 1: L-Aspartate <=> 4-Phospho-L-aspartate. ATP + L-Aspartate <=> ADP + 4-Phospho-L-aspartate (R00480, EC 2.7.2.4). Catalysed by aspartate kinase: Lferr_0571.
Step 2: 4-Phospho-L-aspartate <=> L-Aspartate 4-semialdehyde. L-Aspartate 4-semialdehyde + Orthophosphate + NADP+ <=> 4-Phospho-L-aspartate + NADPH + H+ (R02291, EC 1.2.1.11). Catalysed by aspartate-semialdehyde dehydrogenase: Lferr_1731.
Step 3: L-Aspartate 4-semialdehyde <=> (2S,4S)-4-Hydroxy-2,3,4,5-tetrahydrodipicolinate. L-Aspartate 4-semialdehyde + Pyruvate <=> (2S,4S)-4-Hydroxy-2,3,4,5-tetrahydrodipicolinate + H2O (R10147, EC 4.3.3.7). Catalysed by 4-hydroxy-tetrahydrodipicolinate synthase: Lferr_1992.
Step 4: (2S,4S)-4-Hydroxy-2,3,4,5-tetrahydrodipicolinate <=> 2,3,4,5-Tetrahydrodipicolinate. 2,3,4,5-Tetrahydrodipicolinate + NAD+ + H2O <=> (2S,4S)-4-Hydroxy-2,3,4,5-tetrahydrodipicolinate + NADH + H+ (R04198, EC 1.17.1.8). Catalysed by 4-hydroxy-tetrahydrodipicolinate reductase: Lferr_2289. Alternatively: 2,3,4,5-Tetrahydrodipicolinate + NADP+ + H2O <=> (2S,4S)-4-Hydroxy-2,3,4,5-tetrahydrodipicolinate + NADPH + H+ (R04199, EC 1.17.1.8). Catalysed by 4-hydroxy-tetrahydrodipicolinate reductase: Lferr_2289.
Step 5: 2,3,4,5-Tetrahydrodipicolinate <=> N-Succinyl-2-L-amino-6-oxoheptanedioate. Succinyl-CoA + 2,3,4,5-Tetrahydrodipicolinate + H2O <=> CoA + N-Succinyl-2-L-amino-6-oxoheptanedioate (R04365, EC 2.3.1.117). Catalysed by 2,3,4,5-tetrahydropyridine-2,6-dicarboxylate N-succinyltransferase: Lferr_1497.
Step 6: N-Succinyl-2-L-amino-6-oxoheptanedioate <=> N-Succinyl-LL-2,6-diaminoheptanedioate. N-Succinyl-LL-2,6-diaminoheptanedioate + 2-Oxoglutarate <=> N-Succinyl-2-L-amino-6-oxoheptanedioate + L-Glutamate (R04475, EC 2.6.1.17). Catalysed by acetylornithine/N-succinyldiaminopimelate aminotransferase: Lferr_0570; N-succinyldiaminopimelate aminotransferase: Lferr_1498.
Step 7: N-Succinyl-LL-2,6-diaminoheptanedioate <=> LL-2,6-Diaminoheptanedioate. N-Succinyl-LL-2,6-diaminoheptanedioate + H2O <=> Succinate + LL-2,6-Diaminoheptanedioate (R02734, EC 3.5.1.18). Catalysed by succinyl-diaminopimelate desuccinylase: Lferr_1496.
Step 8: LL-2,6-Diaminoheptanedioate <=> meso-2,6-Diaminoheptanedioate (R02735, EC 5.1.1.7). Catalysed by diaminopimelate epimerase: Lferr_2363.
Step 9: meso-2,6-Diaminoheptanedioate <=> L-Lysine. meso-2,6-Diaminoheptanedioate <=> L-Lysine + CO2 (R00451, EC 4.1.1.20). Catalysed by diaminopimelate decarboxylase: Lferr_2877.

Pimeloyl-ACP biosynthesis, BioC-BioH pathway, malonyl-ACP => pimeloyl-ACP (module M00572, complete in this genome)
Step 1: Malonyl-[acyl-carrier protein] <=> Malonyl-[acp] methyl ester. S-Adenosyl-L-methionine + Malonyl-[acyl-carrier protein] <=> S-Adenosyl-L-homocysteine + Malonyl-[acp] methyl ester (R09543, EC 2.1.1.197). Catalysed by malonyl-CoA O-methyltransferase: Lferr_0421.
Step 2: Malonyl-[acp] methyl ester <=> 3-Ketoglutaryl-[acp] methyl ester. Malonyl-[acp] methyl ester + Malonyl-[acyl-carrier protein] <=> 3-Ketoglutaryl-[acp] methyl ester + CO2 + Acyl-carrier protein (R10115, EC 2.3.1.179, 2.3.1.41). Catalysed by 3-oxoacyl-[acyl-carrier-protein] synthase I: Lferr_0939; 3-oxoacyl-[acyl-carrier-protein] synthase II: Lferr_1585.
